A KEGG organism pathway
Organism: Dolichospermum sp. DET69 (Prokaryotes > Bacteria > Cyanobacteriota > Dolichospermum)
Derived from the reference map by orthology, which does not show that the pathway is active here.
Only part of this genome's gene assignments is listed here.

[Reactions]
Enzyme N6-(dihydrolipoyl)lysine => Enzyme N6-(lipoyl)lysine. Enzyme N6-(dihydrolipoyl)lysine + NAD+ <=> Enzyme N6-(lipoyl)lysine + NADH + H+ (R07618, EC 1.8.1.4). Catalysed by dihydrolipoyl dehydrogenase: lpdA (EZY12_05040).

Name of this pathway: Valine, leucine and isoleucine degradation - Dolichospermum sp. DET69
KEGG pathway dot00280
Class: Metabolism > Amino acid metabolism
